Ascorbate and aldarate metabolism in Bacillus subtilis subsp spizizenii DV1 B 1
Subsystem of AGORA2 Bacillus subtilis subsp spizizenii DV1 B 1, a genome-scale metabolic model of Bacillus subtilis subsp spizizenii DV1 B 1, version 2.01. It holds 4 reactions and 3 genes.

1. galactarate dehydratase (GALCTD), EC 4.2.1.42
   D-Galactarate → 5-Dehydro-4-deoxy-D-glucarate + H2O  (cytosol)
   Genes: GYQ_RS0101715

2. 5-Dehydro-4-deoxy-D-glucarate hydro-lyase (decarboxylating), irreversible (D4DGCDi)
   5-Dehydro-4-deoxy-D-glucarate + H+ → 2,5-Dioxopentanoate + CO2 + H2O  (cytosol)
   Genes: GYQ_RS0101690

3. glucarate dehydratase (GLCRD), EC 4.2.1.40
   D-glucarate(2-) → 5-Dehydro-4-deoxy-D-glucarate + H2O  (cytosol)
   Genes: GYQ_RS0101705

4. D-glucarate hydro-lyase (GLCRHL), EC 4.2.1.40
   D-glucarate(2-) → 2-Dehydro-3-deoxy-D-glucarate + H2O  (cytosol)
   Genes: GYQ_RS0101705

Genes: GYQ_RS0101690, GYQ_RS0101715, GYQ_RS0101705